One subsystem of 176279.9 (emmamglass/Bacterial_Pathogens_GENRE_Database), a genome-scale metabolic model of Staphylococcus epidermidis RP62A: 8 reactions and 18 genes.
The model file names no subsystems; reactions are grouped by the subsystem or pathway that their identifiers have in BiGG, VMH, KEGG or MetaCyc, so a group may be only a fragment of its pathway.
Identifiers like seps:DP17_1649 are KEGG genes, often of other species, which seem to stand in for this genome's matching genes.

- 2-Phosphoglycolate + H2O → Phosphate + Glycolate in the cytosol. Phosphoglycolate Phosphatase, Glyoxysomal (EC 3.1.3.18), encoded by seps:DP17_1649 or ser:SERP0199.
- NAD + Glycolate ⇌ NADH + Glyoxalate + H+ in the cytosol. Glycolate dehydrogenase (NAD) (EC 1.1.1.26, 1.1.1.29, 1.1.99.14), encoded by ser:SERP0516 or sepp:SEB_01891.
- NADP + Glycolate ⇌ NADPH + Glyoxalate + H+ in the cytosol. Glyoxylate Reductase (Nadp+) (EC 1.1.1.26, 1.1.1.79), encoded by baci:B1NLA3E_11100.
- O2 + Glycolate → H2O2 + Glyoxalate in the cytosol. (S)-2-Hydroxy-Acid Oxidase (EC 1.1.3.15), encoded by bts:Btus_1991.
- 2 H2O2 → 2 H2O + O2 in the cytosol. CAT (EC 1.11.1.21, 1.11.1.6), encoded by ser:SERP0903 or rsa:RSal33209_0845.
- NAD + Glycine + Tetrahydrofolate ⇌ NADH + CO2 + NH3 + 5-10-Methylenetetrahydrofolate in the cytosol. Aminomethyltransferase (EC 1.4.4.2, 1.8.1.4, 2.1.2.10), encoded by ser:SERP1102 or ser:SERP0683 or ser:SERP1100 or ser:SERP2327 or ser:SERP1079 or ser:SERP1101 or ser:SERP0485.
- (R)-3-Hydroxybutanoyl-CoA ⇌ H2O + Crotonyl-CoA in the cytosol. (3R)-3-Hydroxybutanoyl-CoA hydro-lyase (EC 4.2.1.55), encoded by ggh:GHH_c22030 or pmo:Pmob_1081.
- H2O + NAD + Glycolaldehyde → NADH + 2 H+ + Glycolate in the cytosol. Glycolaldehyde Dehydrogenase (EC 1.2.1.21), encoded by ser:SERP2080.

Subsystem: Glyoxylate and dicarboxylate metabolism